One subsystem of Lactobacillus malefermentans DSM 5705 = KCTC 3548 (Tjmoutinho/Lactobacillus), a genome-scale metabolic model of Secundilactobacillus malefermentans DSM 5705 = KCTC 3548: 15 reactions and 11 genes.
The model file names no subsystems; reactions are grouped by the subsystem or pathway that their identifiers have in BiGG, VMH, KEGG or MetaCyc, so a group may be only a fragment of its pathway.

1. ATP:L-glutamate 5-phosphotransferase, EC 2.7.2.11
   ATP + L-Glutamate <=> ADP + L-Glutamyl 5-phosphate  (cytosol)
   Genes: 1122149_._3_._peg_._708

2. L-glutamate-5-semialdehyde:NADP+ 5-oxidoreductase (phosphorylating), EC 1.2.1.41
   NADPH + H+ + L-Glutamyl 5-phosphate => NADP + Phosphate + L-Glutamate5-semialdehyde  (cytosol)
   Genes: 1122149_._3_._peg_._709

3. L-glutamate 5-semialdehyde dehydratase (spontaneous)
   L-Glutamate5-semialdehyde => H2O + H+ + 1-Pyrroline-5-carboxylate  (cytosol)

4. L-Proline:NADP+ 5-oxidoreductase, EC 1.5.1.2
   NADP + L-Proline <=> NADPH + 2 H+ + 1-Pyrroline-5-carboxylate  (cytosol)
   Genes: 1122149_._3_._peg_._1184

5. L-Proline:NAD+ 5-oxidoreductase, EC 1.5.1.2
   NAD + L-Proline <=> NADH + 2 H+ + 1-Pyrroline-5-carboxylate  (cytosol)
   Genes: 1122149_._3_._peg_._1184

6. L-Ornithine:2-oxo-acid aminotransferase, EC 2.6.1.13
   L-Glutamate + L-Glutamate5-semialdehyde => 2-Oxoglutarate + Ornithine  (cytosol)

7. L-ornithine carboxy-lyase (putrescine-forming), EC 4.1.1.17
   Ornithine + H+ => CO2 + Putrescine  (cytosol)
   Genes: 1122149_._3_._peg_._378

8. L-Arginine:4-aminobutanoate amidinotransferase, EC 2.1.4.1
   L-Arginine + GABA <=> Ornithine + 4-Guanidinobutanoate  (cytosol)
   Genes: 1122149_._3_._peg_._1673

9. Carbamoyl-phosphate:L-ornithine carbamoyltransferase, EC 2.1.3.3
   Ornithine + Carbamoylphosphate => Phosphate + H+ + Citrulline  (cytosol)
   Genes: 1122149_._3_._peg_._1163 or 1122149_._3_._peg_._681

10. 4-Guanidinobutanoate amidinohydrolase, EC 3.5.3.7
   H2O + 4-Guanidinobutanoate <=> Urea + GABA  (cytosol)
   Genes: 1122149_._3_._peg_._879

11. gamma-glutamyl-gamma aminobutyric acid dehydrogenase, EC 1.2.1.-
   H2O + NADP + gamma-glutamyl-gamma-butyraldehyde => NADPH + 2 H+ + gamma-Glutamyl-GABA  (cytosol)
   Genes: 1122149_._3_._peg_._943

12. L-Arginine iminohydrolase, EC 3.5.3.6
   H2O + L-Arginine => NH3 + Citrulline  (cytosol)
   Genes: 1122149_._3_._peg_._682 or 1122149_._3_._peg_._682

13. 4-aminobutanal:NAD+ 1-oxidoreductase, EC 1.2.1.-, 1.2.1.19, 1.2.1.3
   H2O + NAD + 4-Aminobutanal => NADH + 2 H+ + GABA  (cytosol)
   Genes: 1122149_._3_._peg_._943 or 1122149_._3_._peg_._1505

14. rxn05126, EC 1.2.1.-
   H2O + NAD + gamma-glutamyl-gamma-butyraldehyde => NADH + 2 H+ + gamma-Glutamyl-GABA  (cytosol)
   Genes: 1122149_._3_._peg_._943

15. N2-succinyl-L-arginine iminohydrolase (decarboxylating), EC 2.6.1.69, 3.5.3.23
   2 H2O + 2 H+ + N2-Succinyl-L-arginine => CO2 + 2 NH3 + N2-Succinyl-L-ornithine  (cytosol)
   Genes: 1122149_._3_._peg_._682

Subsystem: Arginine and proline metabolism